Amino Acid Metabolism in an organism or community that the file does not name
Subsystem of 43142 (SBRG/Pseudomonas_putida_GEMs), a genome-scale metabolic model of an organism or community that the file does not name. It holds 11 reactions and 7 genes.
The model file names no subsystems; reactions are grouped by the subsystem or pathway that their identifiers have in BiGG, VMH, KEGG or MetaCyc, so a group may be only a fragment of its pathway.

1. carboxyspermidine dehydrogenase, EC 1.5.1.43
   L-Aspartate 4-semialdehyde + H+ + NADPH + Putrescine → Carboxyspermidine + H2O + NADP+  (cytosol)
   Genes: PP_2928

2. carboxynorspermidine decarboxylase, EC 4.1.1, 4.1.1.96
   Carboxyspermidine + H+ → CO2 + Spermidine  (cytosol)
   Genes: PP_2929

3. puta3, EC 1.5.1.12
   L-Glutamate 5-semialdehyde + H2O + NAD+ → L-Glutamate + 2 H+ + NADH  (cytosol)
   Genes: PP_4947

4. Citramalate dehydratase
   Citramalate ⇌ Citraconate + H2O  (cytosol)
   Genes: leuC [Gmet_1268] and leuD [Gmet_1269]

5. 3-methylmalate hydratase, EC 4.2.1.35
   Citraconate + H2O ⇌ D-erythro-3-Methylmalate  (cytosol)
   Genes: leuC [Gmet_1268] and leuD [Gmet_1269]

6. 3-methylmalate dehydrogenase, EC 1.1.1
   NAD+ + D-erythro-3-Methylmalate → 2-methyl-3-oxosuccinate + H+ + NADH  (cytosol)
   Genes: leuB [Gmet_0602]

7. 2-methyl-3-oxosuccinate decarboxylation, EC 4.1.1.3
   2-methyl-3-oxosuccinate + H+ → 2-Oxobutanoate + CO2  (cytosol)
   Genes: none (spontaneous)

8. Aminopeptidase
   L-alanylglycine + H2O ⇌ L-Alanine + Glycine  (cytosol)
   Genes: USA300HOU_RS08170

9. Aminopeptidase
   Gly asp L + H2O → L-Aspartate + Glycine  (cytosol)
   Genes: USA300HOU_RS08170 Closed in the default model.

10. Aminopeptidase
   Gly glu L + H2O → L-Glutamate + Glycine  (cytosol)
   Genes: USA300HOU_RS08170 Closed in the default model.

11. Aminopeptidase
   Gly pro L + H2O → Glycine + H+ + L-Proline  (cytosol) Closed in the default model.